One subsystem of mbry_add_from_modelseed_5 (xinlia/BuildGEM), a genome-scale metabolic model of Methylocystis bryophila: 10 reactions.
The model file names no subsystems; reactions are grouped by the subsystem or pathway that their identifiers have in BiGG, VMH, KEGG or MetaCyc, so a group may be only a fragment of its pathway.

reaction | equation | compartment | EC | gene rule | PMID
Protein-N(pai)-phosphohistidine:sugar N(pai)-phosphotransferase | D-Mannose + Protein N-pros-phosphohistidine => D-mannose-6-phosphate + Protein histidine | cytosol | 2.7.1.69 | - | -
D-mannose-6-phosphate aldose-ketose-isomerase | D-mannose-6-phosphate <=> 6-O-phosphonato-beta-D-fructofuranose | cytosol | 5.3.1.8 | - | -
diphosphate:beta-D-fructose-6-phosphate 1-phosphotransferase | PPi + 6-O-phosphonato-beta-D-fructofuranose <=> Phosphate + H+ + 1,6-di-O-phosphonato-beta-D-fructofuranose | cytosol | 2.7.1.90 | - | -
D-Mannose 6-phosphate 1,6-phosphomutase | D-mannose-6-phosphate <=> D-Mannose1-phosphate | cytosol | 5.4.2.8 | - | -
GTP:alpha-D-mannose-1-phosphate guanylyltransferase | GTP + D-Mannose1-phosphate => PPi + GDP-mannose | cytosol | 2.7.7.13 | - | -
GDP-mannose 4,6-hydro-lyase (GDP-4-dehydro-6-deoxy-D-mannose-forming) | GDP-mannose => GDP-4-dehydro-D-rhamnose + H2O | cytosol | 4.2.1.47 | - | -
GDP-6-deoxy-D-mannose:NAD+ 4-oxidoreductase | GDP-D-rhamnose + NAD <=> NADH + H+ + GDP-4-dehydro-D-rhamnose | cytosol | 1.1.1.187, 1.1.1.281 | - | -
GDP-6-deoxy-D-mannose:NADP+ 4-oxidoreductase | NADP + GDP-D-rhamnose <=> NADPH + H+ + GDP-4-dehydro-D-rhamnose | cytosol | 1.1.1.187, 1.1.1.281 | - | -
ATP:D-fructose 6-phosphotransferase | D-Fructose + ATP => ADP + H+ + 6-O-phosphonato-beta-D-fructofuranose | cytosol | 2.7.1.1, 2.7.1.4 | - | -
D-Fructose 1-phosphate D-glyceraldehyde-3-phosphate-lyase | D-fructose-1-phosphate <=> D-Glyceraldehyde + Glycerone-phosphate | cytosol | 4.1.2.13 | - | -

Subsystem: Fructose and mannose metabolism